Phenylalanine, tyrosine and tryptophan biosynthesis in Sulfolobus islandicus (strain REY15A)
Subsystem of Path2Models BMID000000142477, a genome-scale metabolic model of Sulfolobus islandicus (strain REY15A). It holds 29 reactions and 20 genes.
The model assigns no subsystems; reactions are grouped by the KEGG pathway of their KEGG reaction, so a group may be only a fragment of its pathway. Arrows are two-way because the pipeline did not curate directions.

reaction | equation | compartment | EC | gene rule | PMID
L-serine hydro-lyase [adding 1-C-(indol-3-yl)glycerol 3-phosphate; L-tryptophan and glyceraldehyde-3-phosphate-forming] | H2O + D-glyceraldehyde 3-phosphate + L-tryptophan zwitterion <-> L-serine + (1S,2R)-1-C-(indol-3-yl)glycerol 3-phosphate(2-) | intracellular | 4.2.1.20 | SIRE_RS04875 or trpA or SIRE_RS06045 | -
(1S,2R)-1-C-(indol-3-yl)glycerol 3-phosphate D-glyceraldehyde-3-phosphate-lyase | indole + D-glyceraldehyde 3-phosphate <-> (1S,2R)-1-C-(indol-3-yl)glycerol 3-phosphate(2-) | intracellular | 4.1.2.8, 4.2.1.20 | trpA | -
1-(2-Carboxyphenylamino)-1-deoxy-D-ribulose-5-phosphate carboxy-lyase(cyclizing) | H(+) + 1-(2-carboxylatophenylamino)-1-deoxy-D-ribulose 5-phosphate(3-) <-> CO(2) + H2O + (1S,2R)-1-C-(indol-3-yl)glycerol 3-phosphate(2-) | intracellular | 4.1.1.48 | trpC | -
prephenate hydro-lyase (decarboxylating; phenylpyruvate-forming) | H(+) + prephenate <-> CO(2) + H2O + keto-phenylpyruvate | intracellular | 1.3.1.12, 4.2.1.51, 4.2.1.91 | SIRE_RS08900 | -
L-arogenate hydro-lyase (decarboxylating; L-phenylalanine-forming) | H(+) + L-arogenate(1-) <-> CO(2) + H2O + L-phenylalanine | intracellular | 4.2.1.51, 4.2.1.91 | SIRE_RS08900 | -
Prephenate:NAD+ oxidoreductase(decarboxylating) | prephenate + NAD(+) <-> NADH(2-) + CO(2) + 3-(4-hydroxyphenyl)pyruvate | intracellular | 1.3.1.12, 1.3.1.43, 1.3.1.52 | SIRE_RS08615 | -
L-tyrosine:2-oxoglutarate aminotransferase | 2-oxoglutarate + L-tyrosine zwitterion <-> 3-(4-hydroxyphenyl)pyruvate + L-glutamate | intracellular | 2.6.1.1, 2.6.1.5, 2.6.1.57, 2.6.1.9 | SIRE_RS06010 or hisC or SIRE_RS07875 | -
Prephenate:NADP+ oxidoreductase(decarboxylating) | CO(2) + 3-(4-hydroxyphenyl)pyruvate + NADPH <-> NADP(+) + prephenate | intracellular | 1.3.1.13, 1.3.1.43 | SIRE_RS08615 | -
Shikimate:NADP+ 3-oxidoreductase | H(+) + NADPH + 3-Dehydroshikimate <-> NADP(+) + shikimate | intracellular | 1.1.1.25, 1.1.1.282 | SIRE_RS08600 | -
ATP:shikimate 3-phosphotransferase | H(+) + 3-phosphoshikimate + ADP <-> ATP + shikimate | intracellular | 2.7.1.71 | SIRE_RS08590 | -
Shikimate:pyrroloquinoline-quinone 3-oxidoreductase | 3-Dehydroshikimate + pyrroloquinoline quinol(3-) <-> pyrroloquinoline quinone + shikimate | intracellular | 1.1.5.8, 1.1.99.25 | SIRE_RS08600 | -
shikimate:NAD+ 3-oxidoreductase | H(+) + NADH(2-) + 3-Dehydroshikimate <-> shikimate + NAD(+) | intracellular | 1.1.1.-, 1.1.1.25, 1.1.1.282 | SIRE_RS08600 | -
L-phenylalanine:NAD+ oxidoreductase (deaminating) | H2O + NAD(+) + L-phenylalanine <-> H(+) + NADH(2-) + NH4(+) + keto-phenylpyruvate | intracellular | 1.4.1.20, 1.4.1.9 | SIRE_RS06010 or hisC or SIRE_RS07875 | -
chorismate pyruvate-lyase (amino-accepting; anthranilate-forming) | H(+) + anthranilate + H2O + pyruvate <-> NH4(+) + chorismate(2-) | intracellular | 4.1.3.27 | SIRE_RS06020 or SIRE_RS06025 | -
5-O-(1-Carboxyvinyl)-3-phosphoshikimate phosphate-lyase (chorismate-forming) | chorismate(2-) + phosphate <-> 5-O-(1-carboxylatovinyl)-3-phosphonatoshikimate | intracellular | 4.2.3.5 | aroC | -
Phosphoenolpyruvate:3-phosphoshikimate 5-O-(1-carboxyvinyl)-transferase | 3-phosphoshikimate + phosphoenolpyruvate <-> 5-O-(1-carboxylatovinyl)-3-phosphonatoshikimate + phosphate | intracellular | 2.5.1.19 | aroA | -
Chorismate pyruvate-lyase (amino-accepting) | H(+) + anthranilate + pyruvate + L-glutamate <-> chorismate(2-) + L-glutamine zwitterion | intracellular | 4.1.3.27 | SIRE_RS06020 or SIRE_RS06025 | -
Chorismate pyruvatemutase | chorismate(2-) <-> prephenate | intracellular | 5.4.99.5 | SIRE_RS08615 | -
L-Phenylalanine:oxygen oxidoreductase (deaminating) | H2O + dioxygen + L-phenylalanine <-> NH4(+) + keto-phenylpyruvate + hydrogen peroxide | intracellular | 1.4.3.2 | SIRE_RS06010 or hisC or SIRE_RS07875 | -
L-Tyrosine:oxygen oxidoreductase (deaminating) | H(+) + H2O + dioxygen + L-tyrosine zwitterion <-> H(+) + NH4(+) + 3-(4-hydroxyphenyl)pyruvate + hydrogen peroxide | intracellular | 1.4.3.2 | SIRE_RS06010 or hisC or SIRE_RS07875 | -
L-tyrosine:pyruvate aminotransferase | pyruvate + L-tyrosine zwitterion <-> 3-(4-hydroxyphenyl)pyruvate + L-alanine zwitterion | intracellular | 2.6.1.58 | SIRE_RS06010 or hisC or SIRE_RS07875 | -
L-phenylalanine:pyruvate aminotransferase | pyruvate + L-phenylalanine <-> keto-phenylpyruvate + L-alanine zwitterion | intracellular | 2.6.1.58 | SIRE_RS06010 or hisC or SIRE_RS07875 | -
L-Phenylalanine:2-oxoglutarate aminotransferase | 2-oxoglutarate + L-phenylalanine <-> keto-phenylpyruvate + L-glutamate | intracellular | 2.6.1.1, 2.6.1.24, 2.6.1.42, 2.6.1.5, 2.6.1.57, 2.6.1.58, 2.6.1.60, 2.6.1.7, 2.6.1.9 | hisC or SIRE_RS07875 or SIRE_RS06010 | -
L-serine hydro-lyase (adding indole; L-tryptophan-forming) | H2O + L-tryptophan zwitterion <-> indole + L-serine | intracellular | 4.2.1.122, 4.2.1.20 | SIRE_RS04875 or SIRE_RS06045 or trpA | -
Phosphoenolpyruvate:D-erythrose-4-phosphate C-(1-carboxyvinyl)transferase (phosphate hydrolysing, 2-carboxy-2-oxoethyl-forming) | H2O + D-erythrose 4-phosphate(2-) + phosphoenolpyruvate <-> 7-phospho-2-dehydro-3-deoxy-D-arabino-heptonate + phosphate | intracellular | 2.5.1.54, 4.1.2.15 | aroF | -
2-Dehydro-3-deoxy-D-arabino-heptonate 7-phosphate phosphate-lyase (cyclyzing) | (-)-3-dehydroquinate + phosphate <-> 7-phospho-2-dehydro-3-deoxy-D-arabino-heptonate | intracellular | 4.2.3.4, 4.6.1.3 | aroB | -
N-(5-Phospho-D-ribosyl)anthranilate:pyrophosphate phosphoribosyl-transferase | anthranilate + 5-phosphoribosyl diphosphate <-> diphosphate(3-) + N-(5-phosphonato-beta-D-ribosyl)anthranilate | intracellular | 2.4.2.18 | trpD | -
N-(5-Phospho-beta-D-ribosyl)anthranilate ketol-isomerase | N-(5-phosphonato-beta-D-ribosyl)anthranilate <-> 1-(2-carboxylatophenylamino)-1-deoxy-D-ribulose 5-phosphate(3-) | intracellular | 5.3.1.24 | trpF | -
3-Dehydroquinate hydro-lyase | H2O + 3-Dehydroshikimate <-> (-)-3-dehydroquinate | intracellular | 4.2.1.10 | SIRE_RS08580 | -

Genes: SIRE_RS04875, trpA, SIRE_RS06045, SIRE_RS06010, hisC, SIRE_RS07875, aroF, aroC, trpC, trpF, trpD, SIRE_RS06020, SIRE_RS06025, SIRE_RS08615, SIRE_RS08900, aroA, SIRE_RS08590, SIRE_RS08600, SIRE_RS08580, aroB